model_r1 (LabFisUFV/lista-GEM): Reactions with no subsystem (part 2 of 5)
Organism: an organism or community that the file does not name
655 reactions and 390 genes.

- H+ [extracellular] + L-valine [extracellular] <-> H+ [cytoplasm] + L-valine [cytoplasm]. L-valine transport, encoded by ODQ70744.1 or ODQ72208.1 or ODQ73267.1 or ODQ73268.1 or ODQ73269.1 or ODQ70744.1 or ODQ72208.1 or ODQ73267.1 or ODQ73268.1 or ODQ73269.1 or ODQ73267.1 or ODQ73268.1 or ODQ73269.1 or ODQ70744.1 or ODQ72208.1 or ODQ73267.1 or ODQ73268.1 or ODQ73269.1 or ODQ70744.1 or ODQ72208.1 or ODQ73267.1 or ODQ73268.1 or ODQ73269.1 or ODQ73267.1 or ODQ73268.1 or ODQ73269.1 or ODQ72208.1 or ODQ73267.1 or ODQ73268.1 or ODQ73269.1 or ODQ72208.1 or ODQ73267.1 or ODQ73268.1 or ODQ73269.1 or ODQ72208.1 or ODQ73267.1 or ODQ73268.1 or ODQ73269.1. Included by getModelFromHomology
- lanosterol [extracellular] <-> lanosterol [cytoplasm]. lanosterol transport, encoded by ODQ68892.1 or ODQ69377.1 or ODQ69483.1 or ODQ71421.1 or ODQ73363.1 or ODQ74983.1 or ODQ76136.1 or ODQ68892.1 or ODQ69081.1 or ODQ70013.1 or ODQ71421.1 or ODQ72299.1 or ODQ72830.1 or ODQ73363.1 or ODQ68892.1 or ODQ69081.1 or ODQ70013.1 or ODQ71421.1 or ODQ72086.1 or ODQ72299.1 or ODQ72830.1 or ODQ73363.1 or ODQ68892.1 or ODQ69081.1 or ODQ70013.1 or ODQ71421.1 or ODQ72086.1 or ODQ72299.1 or ODQ72830.1 or ODQ73363.1. Included by getModelFromHomology
- H+ [extracellular] + maltose [extracellular] -> H+ [cytoplasm] + maltose [cytoplasm]. maltose transport, encoded by ODQ68820.1 or ODQ68844.1 or ODQ69380.1 or ODQ69381.1 or ODQ69472.1 or ODQ69669.1 or ODQ70302.1 or ODQ71398.1 or ODQ71445.1 or ODQ71838.1 or ODQ72903.1 or ODQ73296.1 or ODQ75343.1 or ODQ76067.1 or ODQ76775.1 or ODQ68820.1 or ODQ68844.1 or ODQ69380.1 or ODQ69472.1 or ODQ69669.1 or ODQ71398.1 or ODQ71445.1 or ODQ71838.1 or ODQ72903.1 or ODQ73296.1 or ODQ75343.1 or ODQ76775.1. Included by getModelFromHomology
- NAD [cytoplasm] -> NAD [mitochondrion]. NAD transport, encoded by ODQ73022.1 or ODQ76464.1. Included by getModelFromHomology
- dAMP [mitochondrion] + NAD [cytoplasm] -> dAMP [cytoplasm] + NAD [mitochondrion]. NAD transport, encoded by ODQ73022.1 or ODQ76464.1. Included by getModelFromHomology
- ATP + dAMP <-> ADP + dADP in the cytoplasm. deoxyadenylate kinase, encoded by ODQ74429.1. Identified from homology to Yarrowia lipolytica
- AMP [mitochondrion] + NAD [cytoplasm] -> AMP [cytoplasm] + NAD [mitochondrion]. NAD transport, encoded by ODQ73022.1 or ODQ76464.1. Included by getModelFromHomology
- dGMP [mitochondrion] + NAD [cytoplasm] -> dGMP [cytoplasm] + NAD [mitochondrion]. NAD transport, encoded by ODQ73022.1 or ODQ76464.1. Included by getModelFromHomology
- nicotinate [extracellular] <-> nicotinate [cytoplasm]. nicotinate transport, encoded by ODQ69357.1 or ODQ70638.1 or ODQ70710.1 or ODQ71558.1 or ODQ71600.1 or ODQ73937.1 or ODQ75968.1. Included by getModelFromHomology
- H+ [cytoplasm] + ornithine [mitochondrion] -> H+ [mitochondrion] + ornithine [cytoplasm]. ornithine transport, encoded by ODQ75371.1. Included by getModelFromHomology
- H+ [extracellular] + ornithine [extracellular] <-> H+ [cytoplasm] + ornithine [cytoplasm]. orntithine transport, encoded by ODQ70744.1 or ODQ72208.1 or ODQ73267.1 or ODQ73268.1 or ODQ73269.1 or ODQ70744.1 or ODQ72208.1 or ODQ73267.1 or ODQ73268.1 or ODQ73269.1 or ODQ73267.1 or ODQ73268.1 or ODQ73269.1 or ODQ70744.1 or ODQ72208.1 or ODQ73267.1 or ODQ73268.1 or ODQ73269.1 or ODQ70744.1 or ODQ72208.1 or ODQ73267.1 or ODQ73268.1 or ODQ73269.1 or ODQ73267.1 or ODQ73268.1 or ODQ73269.1 or ODQ72208.1 or ODQ72208.1 or ODQ73267.1 or ODQ73268.1 or ODQ73269.1 or ODQ72208.1 or ODQ73267.1 or ODQ73268.1 or ODQ73269.1 or ODQ72208.1 or ODQ73267.1 or ODQ73268.1 or ODQ73269.1. Included by getModelFromHomology
- (R)-pantothenate [extracellular] + H+ [extracellular] <-> (R)-pantothenate [cytoplasm] + H+ [cytoplasm]. pantothenate transport, encoded by ODQ71558.1. Included by getModelFromHomology
- H+ [extracellular] + phosphate [extracellular] <-> H+ [cytoplasm] + phosphate [cytoplasm]. phosphate transport, encoded by ODQ69348.1 or ODQ76057.1 or ODQ76260.1 or ODQ74147.1 or ODQ74148.1. Included by getModelFromHomology
- H+ [cytoplasm] + phosphate [cytoplasm] -> H+ [mitochondrion] + phosphate [mitochondrion]. phosphate transport, encoded by ODQ72556.1 or ODQ72556.1. Included by getModelFromHomology
- H+ [extracellular] + potassium [extracellular] <-> H+ [cytoplasm] + potassium [cytoplasm]. potassium transport, encoded by ODQ74160.1 or ODQ74170.1 or ODQ69869.1 or ODQ70269.1 or ODQ69869.1 or ODQ70269.1. Included by getModelFromHomology
- H+ [cytoplasm] + putrescine [extracellular] <-> H+ [extracellular] + putrescine [cytoplasm]. putrescine transport, encoded by ODQ68935.1 or ODQ68960.1 or ODQ69123.1 or ODQ69142.1 or ODQ70575.1 or ODQ70577.1 or ODQ71015.1 or ODQ71102.1 or ODQ71623.1 or ODQ72843.1 or ODQ73427.1 or ODQ73595.1 or ODQ74259.1 or ODQ74672.1 or ODQ75408.1 or ODQ75477.1 or ODQ75942.1 or ODQ75959.1 or ODQ76755.1 or ODQ69142.1 or ODQ70577.1 or ODQ73595.1 or ODQ74259.1 or ODQ74672.1 or ODQ75408.1 or ODQ68935.1 or ODQ69142.1 or ODQ70575.1 or ODQ70577.1 or ODQ74259.1 or ODQ75476.1 or ODQ75477.1 or ODQ68935.1 or ODQ69142.1 or ODQ70575.1 or ODQ71015.1 or ODQ71623.1 or ODQ72843.1 or ODQ73427.1 or ODQ73595.1 or ODQ74259.1 or ODQ74672.1 or ODQ75408.1 or ODQ75476.1 or ODQ75942.1 or ODQ76755.1. Included by getModelFromHomology
- H+ [vacuole] + putrescine [cytoplasm] <-> H+ [cytoplasm] + putrescine [vacuole]. putrescine transport, encoded by ODQ68935.1 or ODQ68960.1 or ODQ69123.1 or ODQ69142.1 or ODQ70575.1 or ODQ70577.1 or ODQ71015.1 or ODQ71102.1 or ODQ71623.1 or ODQ72843.1 or ODQ73427.1 or ODQ73595.1 or ODQ74259.1 or ODQ74672.1 or ODQ75408.1 or ODQ75477.1 or ODQ75942.1 or ODQ75959.1 or ODQ76755.1 or ODQ69142.1 or ODQ70577.1 or ODQ73595.1 or ODQ74259.1 or ODQ74672.1 or ODQ75408.1 or ODQ68935.1 or ODQ69142.1 or ODQ70575.1 or ODQ70577.1 or ODQ74259.1 or ODQ75476.1 or ODQ75477.1 or ODQ68935.1 or ODQ69142.1 or ODQ70575.1 or ODQ71015.1 or ODQ71623.1 or ODQ72843.1 or ODQ73427.1 or ODQ73595.1 or ODQ74259.1 or ODQ74672.1 or ODQ75408.1 or ODQ75476.1 or ODQ75942.1 or ODQ76755.1. Included by getModelFromHomology
- H+ [extracellular] + S-adenosyl-L-methionine [extracellular] -> H+ [cytoplasm] + S-adenosyl-L-methionine [cytoplasm]. S-adenosyl-L-methionine transport, encoded by ODQ73267.1 or ODQ73268.1 or ODQ73269.1 or ODQ73267.1 or ODQ73268.1 or ODQ73269.1. Included by getModelFromHomology
- 2-(3-amino-3-carboxypropyl)-L-histidine + S-adenosyl-L-methionine -> 2-[3-carboxy-3-(methylammonio)propyl]-L-histidine + H+ + S-adenosyl-L-homocysteine in the cytoplasm. diphthine synthase (EC 2.1.1.314), encoded by ODQ71974.1. Included by getModelFromHomology
- S-adenosyl-L-methionine [cytoplasm] <-> S-adenosyl-L-methionine [mitochondrion]. S-adenosyl-L-methionine transport, encoded by ODQ75490.1. Included by getModelFromHomology
- 2 S-adenosyl-L-methionine + Protein N6-(octanoyl)lysine + 2 Sulfur donor <-> 2 L-methionine + Protein N6-(lipoyl)lysine + 2 5'-Deoxyadenosine in the mitochondrion. protein N6-(octanoyl)lysine:sulfur sulfurtransferase (EC 2.8.1.8), encoded by ODQ73835.1. Included by getModelFromHomology
- octanoyl-ACP + 2 S-adenosyl-L-methionine + 2 Sulfur donor <-> 2 L-methionine + Lipoyl-[acp] + 2 5'-Deoxyadenosine in the mitochondrion. octanoyl-[acp]:sulfur sulfurtransferase (EC 2.8.1.8), encoded by ODQ73835.1. Included by getModelFromHomology
- Apoprotein + Lipoyl-[acp] <-> ACP1 + Protein N6-(lipoyl)lysine in the mitochondrion. lipoyl-[acp]:protein N6-lipoyltransferase (EC 2.3.1.181), encoded by ODQ73839.1. Included by getModelFromHomology
- octanoyl-ACP + Apoprotein <-> ACP1 + Protein N6-(octanoyl)lysine in the mitochondrion. octanoyl-[acp]:protein N6-octanoyltransferase (EC 2.3.1.181), encoded by ODQ73839.1. Included by getModelFromHomology
- H+ [extracellular] + S-methyl-L-methionine [extracellular] -> H+ [cytoplasm] + S-methyl-L-methionine [cytoplasm]. S-methylmethionine permease, encoded by ODQ73267.1 or ODQ73268.1 or ODQ73269.1 or ODQ73267.1 or ODQ73268.1 or ODQ73269.1. Included by getModelFromHomology
- H+ [extracellular] + sodium [cytoplasm] <-> H+ [cytoplasm] + sodium [extracellular]. sodium proton antiporter, encoded by ODQ75825.1 or ODQ76286.1 or ODQ74160.1 or ODQ74170.1 or ODQ75825.1 or ODQ76286.1. Included by getModelFromHomology
- H+ [cytoplasm] + spermidine [extracellular] <-> H+ [extracellular] + spermidine [cytoplasm]. spermidine transport, encoded by ODQ71133.1 or ODQ70744.1 or ODQ72208.1 or ODQ73267.1 or ODQ73268.1 or ODQ73269.1 or ODQ70744.1 or ODQ72208.1 or ODQ73267.1 or ODQ73268.1 or ODQ73269.1 or ODQ68935.1 or ODQ68960.1 or ODQ69123.1 or ODQ69142.1 or ODQ70575.1 or ODQ70577.1 or ODQ71015.1 or ODQ71102.1 or ODQ71623.1 or ODQ72843.1 or ODQ73427.1 or ODQ73595.1 or ODQ74259.1 or ODQ74672.1 or ODQ75408.1 or ODQ75477.1 or ODQ75942.1 or ODQ75959.1 or ODQ76755.1 or ODQ73267.1 or ODQ73268.1 or ODQ73269.1 or ODQ70744.1 or ODQ72208.1 or ODQ73267.1 or ODQ73268.1 or ODQ73269.1 or ODQ70744.1 or ODQ72208.1 or ODQ73267.1 or ODQ73268.1 or ODQ73269.1 or ODQ69142.1 or ODQ70577.1 or ODQ73595.1 or ODQ74259.1 or ODQ74672.1 or ODQ75408.1 or ODQ73267.1 or ODQ73268.1 or ODQ73269.1 or ODQ72208.1 or ODQ71133.1 or ODQ68935.1 or ODQ69142.1 or ODQ70575.1 or ODQ70577.1 or ODQ74259.1 or ODQ75476.1 or ODQ75477.1 or ODQ72208.1 or ODQ73267.1 or ODQ73268.1 or ODQ73269.1 or ODQ68935.1 or ODQ69142.1 or ODQ70575.1 or ODQ71015.1 or ODQ71623.1 or ODQ72843.1 or ODQ73427.1 or ODQ73595.1 or ODQ74259.1 or ODQ74672.1 or ODQ75408.1 or ODQ75476.1 or ODQ75942.1 or ODQ76755.1 or ODQ72208.1 or ODQ73267.1 or ODQ73268.1 or ODQ73269.1 or ODQ72208.1 or ODQ73267.1 or ODQ73268.1 or ODQ73269.1. Included by getModelFromHomology
- H2O [cytoplasm] + spermidine [cytoplasm] + ubiquinone-6 [mitochondrion] -> 4-aminobutanal [cytoplasm] + trimethylenediamine [cytoplasm] + ubiquinol-6 [mitochondrion]. deoxyhypusine synthase, cytosolic/mitochondrial (EC 2.5.1.46), encoded by ODQ75923.1. Included by getModelFromHomology
- H+ [vacuole] + spermidine [cytoplasm] <-> H+ [cytoplasm] + spermidine [vacuole]. spermidine transport, encoded by ODQ68935.1 or ODQ68960.1 or ODQ69123.1 or ODQ69142.1 or ODQ70575.1 or ODQ70577.1 or ODQ71015.1 or ODQ71102.1 or ODQ71623.1 or ODQ72843.1 or ODQ73427.1 or ODQ73595.1 or ODQ74259.1 or ODQ74672.1 or ODQ75408.1 or ODQ75477.1 or ODQ75942.1 or ODQ75959.1 or ODQ76755.1 or ODQ69142.1 or ODQ70577.1 or ODQ73595.1 or ODQ74259.1 or ODQ74672.1 or ODQ75408.1 or ODQ68935.1 or ODQ69142.1 or ODQ70575.1 or ODQ70577.1 or ODQ74259.1 or ODQ75476.1 or ODQ75477.1 or ODQ68935.1 or ODQ69142.1 or ODQ70575.1 or ODQ71015.1 or ODQ71623.1 or ODQ72843.1 or ODQ73427.1 or ODQ73595.1 or ODQ74259.1 or ODQ74672.1 or ODQ75408.1 or ODQ75476.1 or ODQ75942.1 or ODQ76755.1. Included by getModelFromHomology
- H+ [cytoplasm] + spermine [extracellular] <-> H+ [extracellular] + spermine [cytoplasm]. spermine transport, encoded by ODQ68935.1 or ODQ68960.1 or ODQ69123.1 or ODQ69142.1 or ODQ70575.1 or ODQ70577.1 or ODQ71015.1 or ODQ71102.1 or ODQ71623.1 or ODQ72843.1 or ODQ73427.1 or ODQ73595.1 or ODQ74259.1 or ODQ74672.1 or ODQ75408.1 or ODQ75477.1 or ODQ75942.1 or ODQ75959.1 or ODQ76755.1 or ODQ69142.1 or ODQ70577.1 or ODQ73595.1 or ODQ74259.1 or ODQ74672.1 or ODQ75408.1 or ODQ68935.1 or ODQ69142.1 or ODQ70575.1 or ODQ70577.1 or ODQ74259.1 or ODQ75476.1 or ODQ75477.1 or ODQ68935.1 or ODQ69142.1 or ODQ70575.1 or ODQ71015.1 or ODQ71623.1 or ODQ72843.1 or ODQ73427.1 or ODQ73595.1 or ODQ74259.1 or ODQ74672.1 or ODQ75408.1 or ODQ75476.1 or ODQ75942.1 or ODQ76755.1. Included by getModelFromHomology
- H+ [vacuole] + spermine [cytoplasm] <-> H+ [cytoplasm] + spermine [vacuole]. spermine transport, encoded by ODQ68935.1 or ODQ68960.1 or ODQ69123.1 or ODQ69142.1 or ODQ70575.1 or ODQ70577.1 or ODQ71015.1 or ODQ71102.1 or ODQ71623.1 or ODQ72843.1 or ODQ73427.1 or ODQ73595.1 or ODQ74259.1 or ODQ74672.1 or ODQ75408.1 or ODQ75477.1 or ODQ75942.1 or ODQ75959.1 or ODQ76755.1 or ODQ69142.1 or ODQ70577.1 or ODQ73595.1 or ODQ74259.1 or ODQ74672.1 or ODQ75408.1 or ODQ68935.1 or ODQ69142.1 or ODQ70575.1 or ODQ70577.1 or ODQ74259.1 or ODQ75476.1 or ODQ75477.1 or ODQ68935.1 or ODQ69142.1 or ODQ70575.1 or ODQ71015.1 or ODQ71623.1 or ODQ72843.1 or ODQ73427.1 or ODQ73595.1 or ODQ74259.1 or ODQ74672.1 or ODQ75408.1 or ODQ75476.1 or ODQ75942.1 or ODQ76755.1. Included by getModelFromHomology
- sulphate [extracellular] -> sulphate [cytoplasm]. sulfate uniport, encoded by ODQ75341.1 or ODQ75341.1. Included by getModelFromHomology
- H+ [extracellular] + thiamine [extracellular] -> H+ [cytoplasm] + thiamine [cytoplasm]. thiamine transport, encoded by ODQ69447.1 or ODQ69490.1 or ODQ69491.1 or ODQ69492.1 or ODQ69501.1 or ODQ69948.1 or ODQ71741.1 or ODQ71742.1 or ODQ72323.1 or ODQ74075.1 or ODQ74720.1 or ODQ76187.1. Included by getModelFromHomology
- UDP-D-galactose [cytoplasm] -> UDP-D-galactose [Golgi]. UDPgalactose transport, encoded by ODQ73229.1. Included by getModelFromHomology
- H+ [extracellular] + uracil [extracellular] -> H+ [cytoplasm] + uracil [cytoplasm]. uracil transport, encoded by ODQ75282.1. Included by getModelFromHomology
- ribose-5-phosphate + uracil <-> H2O + pseudouridine 5'-phosphate in the cytoplasm. yUMP synthetase (EC 5.4.99.-, 5.4.99.25, 5.4.99.44, 5.4.99.45), encoded by ODQ70613.1 or ODQ73686.1. Included by getModelFromHomology
- 2 H+ [extracellular] + urea [extracellular] <-> 2 H+ [cytoplasm] + urea [cytoplasm]. urea transport, encoded by ODQ71133.1 or ODQ71133.1. Included by getModelFromHomology
- H+ [extracellular] + uridine [extracellular] -> H+ [cytoplasm] + uridine [cytoplasm]. uridine transport, encoded by ODQ75282.1. Included by getModelFromHomology
- FMN [mitochondrion] + H+ [cytoplasm] + UMP [mitochondrion] + UTP [cytoplasm] -> FMN [cytoplasm] + H+ [mitochondrion] + UMP [cytoplasm] + UTP [mitochondrion]. UTP transport, encoded by ODQ73022.1 or ODQ74523.1. Included by getModelFromHomology
- 2 H+ [cytoplasm] + UMP [mitochondrion] + UTP [cytoplasm] -> 2 H+ [mitochondrion] + UMP [cytoplasm] + UTP [mitochondrion]. UTP/UMP antiport, encoded by ODQ73022.1 or ODQ74523.1. Included by getModelFromHomology
- H2O [extracellular] <-> H2O [cytoplasm]. water diffusion, encoded by ODQ70721.1 or ODQ70721.1. Included by getModelFromHomology
- zymosterol [extracellular] <-> zymosterol [cell envelope]. zymosterol transport, encoded by ODQ68892.1 or ODQ69081.1 or ODQ70013.1 or ODQ71421.1 or ODQ72086.1 or ODQ72299.1 or ODQ72830.1 or ODQ73363.1. Included by getModelFromHomology
- 5'-phosphoribosyl-5-aminoimidazole + 2 H+ -> 4-amino-5-hydroxymethyl-2-methylpyrimidine + glycolaldehyde + phosphate in the cytoplasm. 4-amino-5-hydroxymethyl-2-methylpyrimidine synthetase, encoded by ODQ70024.1. Included by getModelFromHomology
- ATP + CMP -> ADP + CDP in the cytoplasm. cytidylate kinase (CMP), encoded by ODQ74429.1. Included by getModelFromHomology
- ATP + dCMP <-> ADP + dCDP in the cytoplasm. cytidylate kinase (dCMP), encoded by ODQ74429.1. Included by getModelFromHomology
- D-xylose [extracellular] <-> D-xylose [cytoplasm]. D-xylose transport, encoded by ODQ70110.1 or ODQ76830.1 or ODQ68783.1 or ODQ68880.1 or ODQ68974.1 or ODQ69125.1 or ODQ69150.1 or ODQ71056.1 or ODQ71428.1 or ODQ71432.1 or ODQ71437.1 or ODQ71488.1 or ODQ71796.1 or ODQ71818.1 or ODQ71837.1 or ODQ72336.1 or ODQ72387.1 or ODQ73365.1 or ODQ73943.1 or ODQ73958.1 or ODQ75074.1 or ODQ75999.1 or ODQ76141.1 or ODQ73401.1 or ODQ75394.1 or ODQ68945.1 or ODQ70335.1 or ODQ71194.1 or ODQ71403.1 or ODQ72833.1. Included by getModelFromHomology
- ATP + FMN + H+ -> diphosphate + FAD in the mitochondrion. FMN adenylyltransferase, encoded by ODQ75166.1. Included by getModelFromHomology
- H+ [cytoplasm] + trehalose [cytoplasm] <-> H+ [extracellular] + trehalose [extracellular]. trehalose transporter, encoded by ODQ68820.1 or ODQ68844.1 or ODQ69380.1 or ODQ69381.1 or ODQ69472.1 or ODQ69669.1 or ODQ70302.1 or ODQ71398.1 or ODQ71445.1 or ODQ71838.1 or ODQ72903.1 or ODQ73296.1 or ODQ75343.1 or ODQ76067.1 or ODQ76775.1. Included by getModelFromHomology
- H2O + trans-dec-2-enoyl-CoA -> (R)-3-hydroxydecanoyl-CoA in the peroxisome. 2-enoyl-CoA hydratase (3-hydroxydecanoyl-CoA) (EC 1.1.1.n12, 4.2.1.119), encoded by ODQ69616.1 or ODQ72291.1 or ODQ74051.1. Included by getModelFromHomology
- (R)-3-hydroxydecanoyl-CoA + NAD -> 3-oxodecanoyl-CoA + H+ + NADH in the peroxisome. 3-hydroxyacyl-CoA dehydrogenase (3-oxodecanoyl-CoA) (EC 1.1.1.n12, 4.2.1.119), encoded by ODQ69616.1 or ODQ72291.1 or ODQ74051.1. Included by getModelFromHomology
- H2O + trans-dodec-2-enoyl-CoA -> (R)-3-hydroxylauroyl-CoA in the peroxisome. 2-enoyl-CoA hydratase (3-hydroxydodecanoyl-CoA) (EC 1.1.1.n12, 4.2.1.119), encoded by ODQ69616.1 or ODQ72291.1 or ODQ74051.1. Included by getModelFromHomology
- (R)-3-hydroxylauroyl-CoA + NAD -> 3-oxolauroyl-CoA + H+ + NADH in the peroxisome. 3-hydroxyacyl-CoA dehydrogenase (3-oxododecanoyl-CoA) (EC 1.1.1.n12, 4.2.1.119), encoded by ODQ69616.1 or ODQ72291.1 or ODQ74051.1. Included by getModelFromHomology
- H2O + trans-tetradec-2-enoyl-CoA -> (S)-3-hydroxytetradecanoyl-CoA in the peroxisome. 2-enoyl-CoA hydratase (3-hydroxytetradecanoyl-CoA) (EC 1.1.1.n12, 4.2.1.119), encoded by ODQ69616.1 or ODQ72291.1 or ODQ74051.1. Included by getModelFromHomology
- (S)-3-hydroxytetradecanoyl-CoA + NAD -> 3-oxotetradecanoyl-CoA + H+ + NADH in the peroxisome. 3-hydroxyacyl-CoA dehydrogenase (3-oxotetradecanoyl-CoA) (EC 1.1.1.n12, 4.2.1.119), encoded by ODQ69616.1 or ODQ72291.1 or ODQ74051.1. Included by getModelFromHomology
- H2O + hexadec-2-enoyl-CoA -> (S)-3-hydroxypalmitoyl-CoA in the peroxisome. 2-enoyl-CoA hydratase (3-hydroxyhexadecanoyl-CoA) (EC 1.1.1.n12, 4.2.1.119), encoded by ODQ69616.1 or ODQ72291.1 or ODQ74051.1. Included by getModelFromHomology
- (S)-3-hydroxypalmitoyl-CoA + NAD -> 3-oxopalmitoyl-CoA + H+ + NADH in the peroxisome. 3-hydroxyacyl-CoA dehydrogenase (3-oxohexadecanoyl-CoA) (EC 1.1.1.n12, 4.2.1.119), encoded by ODQ69616.1 or ODQ72291.1 or ODQ74051.1. Included by getModelFromHomology
- H2O + trans-octadec-2-enoyl-CoA -> 3-hydroxyoctadecanoyl-CoA in the peroxisome. 2-enoyl-CoA hydratase (3-hydroxyoctadecanoyl-CoA) (EC 1.1.1.n12, 4.2.1.119), encoded by ODQ69616.1 or ODQ72291.1 or ODQ74051.1. Included by getModelFromHomology
- 3-hydroxyoctadecanoyl-CoA + NAD -> 3-oxooctadecanoyl-CoA + H+ + NADH in the peroxisome. 3-hydroxyacyl-CoA dehydrogenase (3-oxooctadecanoyl-CoA) (EC 1.1.1.n12, 4.2.1.119), encoded by ODQ69616.1 or ODQ72291.1 or ODQ74051.1. Included by getModelFromHomology
- H2O + trans-hexacos-2-enoyl-CoA -> (S)-3-hydroxyhexacosanoyl-CoA in the peroxisome. 2-enoyl-CoA hydratase (3-hydroxyhexacosanoyl-CoA) (EC 1.1.1.n12, 4.2.1.119), encoded by ODQ69616.1 or ODQ72291.1 or ODQ74051.1. Included by getModelFromHomology
- (S)-3-hydroxyhexacosanoyl-CoA + NAD -> 3-oxohexacosanoyl-CoA + H+ + NADH in the peroxisome. 3-hydroxyacyl-CoA dehydrogenase (3-oxohexacosanoyl-CoA) (EC 1.1.1.n12, 4.2.1.119), encoded by ODQ69616.1 or ODQ72291.1 or ODQ74051.1. Included by getModelFromHomology
- H2O + but-2-enoyl-CoA -> (R)-3-hydroxybutanoyl-CoA in the peroxisome. 2-enoyl-CoA hydratase (3-hydroxybutanoyl-CoA) (EC 1.1.1.n12, 4.2.1.119), encoded by ODQ69616.1 or ODQ72291.1 or ODQ74051.1. Included by getModelFromHomology
- NAD + (R)-3-hydroxybutanoyl-CoA -> H+ + NADH + acetoacetyl-CoA in the peroxisome. 3-hydroxyacyl-CoA dehydrogenase (3-oxobutanoyl-CoA) (EC 1.1.1.n12, 4.2.1.119), encoded by ODQ69616.1 or ODQ72291.1 or ODQ74051.1. Included by getModelFromHomology
- H2O + trans-hex-2-enoyl-CoA -> (R)-3-hydroxyhexanoyl-CoA in the peroxisome. 2-enoyl-CoA hydratase (3-hydroxyhexanoyl-CoA) (EC 1.1.1.n12, 4.2.1.119), encoded by ODQ69616.1 or ODQ72291.1 or ODQ74051.1. Included by getModelFromHomology
- NAD + (R)-3-hydroxyhexanoyl-CoA -> H+ + NADH + 3-oxohexanoyl-CoA in the peroxisome. 3-hydroxyacyl-CoA dehydrogenase (3-oxohexanoyl-CoA) (EC 1.1.1.n12, 4.2.1.119), encoded by ODQ69616.1 or ODQ72291.1 or ODQ74051.1. Included by getModelFromHomology
- H2O + trans-oct-2-enoyl-CoA -> (R)-3-hydroxyoctanoyl-CoA in the peroxisome. 2-enoyl-CoA hydratase (3-hydroxyoctanoyl-CoA) (EC 1.1.1.n12, 4.2.1.119), encoded by ODQ69616.1 or ODQ72291.1 or ODQ74051.1. Included by getModelFromHomology
- NAD + (R)-3-hydroxyoctanoyl-CoA -> H+ + NADH + 3-oxooctanoyl-CoA in the peroxisome. 3-hydroxyacyl-CoA dehydrogenase (3-oxooctanoyl-CoA) (EC 1.1.1.n12, 4.2.1.119), encoded by ODQ69616.1 or ODQ72291.1 or ODQ74051.1. Included by getModelFromHomology
- H2O + trans-icos-2-enoyl-CoA -> (R)-3-hydroxyicosanoyl-CoA in the peroxisome. 2-enoyl-CoA hydratase (3-hydroxyicosanoyl-CoA) (EC 1.1.1.n12, 4.2.1.119), encoded by ODQ69616.1 or ODQ72291.1 or ODQ74051.1. Included by getModelFromHomology
- NAD + (R)-3-hydroxyicosanoyl-CoA -> H+ + NADH + 3-oxoicosanoyl-CoA in the peroxisome. 3-hydroxyacyl-CoA dehydrogenase (3-oxoicosanoyl-CoA) (EC 1.1.1.n12, 4.2.1.119), encoded by ODQ69616.1 or ODQ72291.1 or ODQ74051.1. Included by getModelFromHomology
- H2O + trans-docos-2-enoyl-CoA -> (R)-3-hydroxydocosanoyl-CoA in the peroxisome. 2-enoyl-CoA hydratase (3-hydroxydocosanoyl-CoA) (EC 1.1.1.n12, 4.2.1.119), encoded by ODQ69616.1 or ODQ72291.1 or ODQ74051.1. Included by getModelFromHomology
- NAD + (R)-3-hydroxydocosanoyl-CoA -> H+ + NADH + 3-oxodocosanoyl-CoA in the peroxisome. 3-hydroxyacyl-CoA dehydrogenase (3-oxodocosanoyl-CoA) (EC 1.1.1.n12, 4.2.1.119), encoded by ODQ69616.1 or ODQ72291.1 or ODQ74051.1. Included by getModelFromHomology
- H2O + trans-tetracos-2-enoyl-CoA -> (R)-3-hydroxytetracosanoyl-CoA in the peroxisome. 2-enoyl-CoA hydratase (3-hydroxytetracosanoyl-CoA) (EC 1.1.1.n12, 4.2.1.119), encoded by ODQ69616.1 or ODQ72291.1 or ODQ74051.1. Included by getModelFromHomology
- NAD + (R)-3-hydroxytetracosanoyl-CoA -> H+ + NADH + 3-oxotetracosanoyl-CoA in the peroxisome. 3-hydroxyacyl-CoA dehydrogenase (3-oxotetracosanoyl-CoA) (EC 1.1.1.n12, 4.2.1.119), encoded by ODQ69616.1 or ODQ72291.1 or ODQ74051.1. Included by getModelFromHomology
- H2O + trans-2,cis-9-hexadecadienoyl-CoA -> (R)-3-hydroxy-cis-hexadec-9-enoyl-CoA in the peroxisome. 2-enoyl-CoA hydratase (3-hydroxy-cis-hexadec-9-enoyl-CoA) (EC 1.1.1.n12, 4.2.1.119), encoded by ODQ69616.1 or ODQ72291.1 or ODQ74051.1. Included by getModelFromHomology
- NAD + (R)-3-hydroxy-cis-hexadec-9-enoyl-CoA -> H+ + NADH + 3-oxo-cis-hexadec-9-enoyl-CoA in the peroxisome. 3-hydroxyacyl-CoA dehydrogenase (3-oxo-cis-hexadec-9-enoyl-CoA) (EC 1.1.1.n12, 4.2.1.119), encoded by ODQ69616.1 or ODQ72291.1 or ODQ74051.1. Included by getModelFromHomology
- H2O + trans-2,cis-7-tetradecadienoyl-CoA -> (R)-3-hydroxy-cis-tetradec-7-enoyl-CoA in the peroxisome. 2-enoyl-CoA hydratase (3-hydroxy-cis-tetradec-7-enoyl-CoA) (EC 1.1.1.n12, 4.2.1.119), encoded by ODQ69616.1 or ODQ72291.1 or ODQ74051.1. Included by getModelFromHomology
- NAD + (R)-3-hydroxy-cis-tetradec-7-enoyl-CoA -> H+ + NADH + 3-oxo-cis-tetradec-7-enoyl-CoA in the peroxisome. 3-hydroxyacyl-CoA dehydrogenase (3-oxo-cis-tetradec-7-enoyl-CoA) (EC 1.1.1.n12, 4.2.1.119), encoded by ODQ69616.1 or ODQ72291.1 or ODQ74051.1. Included by getModelFromHomology
- H2O + trans-2,cis-5-dodecadienoyl-CoA -> (R)-3-hydroxy-cis-dodec-5-enoyl-CoA in the peroxisome. 2-enoyl-CoA hydratase (3-hydroxy-cis-dodec-5-enoyl-CoA) (EC 1.1.1.n12, 4.2.1.119), encoded by ODQ69616.1 or ODQ72291.1 or ODQ74051.1. Included by getModelFromHomology
- NAD + (R)-3-hydroxy-cis-dodec-5-enoyl-CoA -> H+ + NADH + 3-oxo-cis-dodec-5-enoyl-CoA in the peroxisome. 3-hydroxyacyl-CoA dehydrogenase (3-oxo-cis-dodec-5-enoyl-CoA) (EC 1.1.1.n12, 4.2.1.119), encoded by ODQ69616.1 or ODQ72291.1 or ODQ74051.1. Included by getModelFromHomology
- H2O + trans-2,cis-9-octadecadienoyl-CoA -> (R)-3-hydroxy-cis-octadec-9-enoyl-CoA in the peroxisome. 2-enoyl-CoA hydratase (3-hydroxy-cis-octadec-9-enoyl-CoA) (EC 1.1.1.n12, 4.2.1.119), encoded by ODQ69616.1 or ODQ72291.1 or ODQ74051.1. Included by getModelFromHomology
- NAD + (R)-3-hydroxy-cis-octadec-9-enoyl-CoA -> H+ + NADH + 3-oxo-cis-octadec-9-enoyl-CoA in the peroxisome. 3-hydroxyacyl-CoA dehydrogenase (3-oxo-cis-octadec-9-enoyl-CoA) (EC 1.1.1.n12, 4.2.1.119), encoded by ODQ69616.1 or ODQ72291.1 or ODQ74051.1. Included by getModelFromHomology
- H2O + trans-2,cis-7-hexadecadienoyl-CoA -> (R)-3-hydroxy-cis-hexadec-7-enoyl-CoA in the peroxisome. 2-enoyl-CoA hydratase (3-hydroxy-cis-hexadec-7-enoyl-CoA) (EC 1.1.1.n12, 4.2.1.119), encoded by ODQ69616.1 or ODQ72291.1 or ODQ74051.1. Included by getModelFromHomology
- NAD + (R)-3-hydroxy-cis-hexadec-7-enoyl-CoA -> H+ + NADH + 3-oxo-cis-hexadec-7-enoyl-CoA in the peroxisome. 3-hydroxyacyl-CoA dehydrogenase (3-oxo-cis-hexadec-7-enoyl-CoA) (EC 1.1.1.n12, 4.2.1.119), encoded by ODQ69616.1 or ODQ72291.1 or ODQ74051.1. Included by getModelFromHomology
- H2O + trans-2,cis-5-tetradecadienoyl-CoA -> (R)-3-hydroxy-cis-tetradec-5-enoyl-CoA in the peroxisome. 2-enoyl-CoA hydratase (3-hydroxy-cis-tetradec-5-enoyl-CoA) (EC 1.1.1.n12, 4.2.1.119), encoded by ODQ69616.1 or ODQ72291.1 or ODQ74051.1. Included by getModelFromHomology
- NAD + (R)-3-hydroxy-cis-tetradec-5-enoyl-CoA -> H+ + NADH + 3-oxo-cis-tetradec-5-enoyl-CoA in the peroxisome. 3-hydroxyacyl-CoA dehydrogenase (3-oxo-cis-tetradec-5-enoyl-CoA) (EC 1.1.1.n12, 4.2.1.119), encoded by ODQ69616.1 or ODQ72291.1 or ODQ74051.1. Included by getModelFromHomology
- CTP + H+ + phosphatidate (1-16:0, 2-18:1) <-> diphosphate + CDP-diacylglycerol (1-16:0, 2-18:1) in the mitochondrial membrane. CDP-diacylglycerol synthase (1-16:0, 2-18:1), mitochondrial membrane, encoded by ODQ69332.1 or ODQ69519.1. Included by getModelFromHomology
- CDP-diacylglycerol (1-16:0, 2-18:1) + phosphatidylglycerol (1-16:0, 2-18:1) -> H+ + CMP + cardiolipin (1-16:0, 2-18:1, 3-16:0, 4-18:1) in the mitochondrial membrane. CL synthase (1-16:0, 2-18:1, 3-16:0, 4-18:1), mitochondrial membrane, encoded by ODQ76516.1. Included by getModelFromHomology
- phosphatidylglycerol (1-16:0, 2-18:2) + CDP-diacylglycerol (1-16:0, 2-18:1) -> cardiolipin (1-16:0, 2-18:1, 3-16:0, 4-18:2) + H+ + CMP in the mitochondrial membrane. CL synthase (1-16:0, 2-18:1, 3-16:0, 4-18:2), mitochondrial membrane, encoded by ODQ76516.1. Included by getModelFromHomology
- phosphatidylglycerol (1-16:0, 2-18:3) + CDP-diacylglycerol (1-16:0, 2-18:1) -> cardiolipin (1-16:0, 2-18:1, 3-16:0, 4-18:3) + H+ + CMP in the mitochondrial membrane. CL synthase (1-16:0, 2-18:1, 3-16:0, 4-18:3), mitochondrial membrane, encoded by ODQ76516.1. Included by getModelFromHomology
- phosphatidylglycerol (1-18:0, 2-18:1) + CDP-diacylglycerol (1-16:0, 2-18:1) -> cardiolipin (1-16:0, 2-18:1, 3-18:0, 4-18:1) + H+ + CMP in the mitochondrial membrane. CL synthase (1-16:0, 2-18:1, 3-18:0, 4-18:1), mitochondrial membrane, encoded by ODQ76516.1. Included by getModelFromHomology
- phosphatidylglycerol (1-18:0, 2-18:2) + CDP-diacylglycerol (1-16:0, 2-18:1) -> cardiolipin (1-16:0, 2-18:1, 3-18:0, 4-18:2) + H+ + CMP in the mitochondrial membrane. CL synthase (1-16:0, 2-18:1, 3-18:0, 4-18:2), mitochondrial membrane, encoded by ODQ76516.1. Included by getModelFromHomology
- phosphatidylglycerol (1-18:0, 2-18:3) + CDP-diacylglycerol (1-16:0, 2-18:1) -> cardiolipin (1-16:0, 2-18:1, 3-18:0, 4-18:3) + H+ + CMP in the mitochondrial membrane. CL synthase (1-16:0, 2-18:1, 3-18:0, 4-18:3), mitochondrial membrane, encoded by ODQ76516.1. Included by getModelFromHomology
- H+ + phosphatidyl-L-serine (1-16:0, 2-18:1) -> CO2 + phosphatidylethanolamine (1-16:0, 2-18:1) in the mitochondrial membrane. PS decarboxylase (1-16:0, 2-18:1), mitochondrial membrane, encoded by ODQ74415.1. Included by getModelFromHomology
- H+ + phosphatidyl-L-serine (1-18:0, 2-18:1) -> CO2 + phosphatidylethanolamine (1-18:0, 2-18:1) in the mitochondrial membrane. PS decarboxylase (1-18:0, 2-18:1), mitochondrial membrane, encoded by ODQ74415.1. Included by getModelFromHomology
- H+ + phosphatidyl-L-serine (1-16:0, 2-18:1) -> CO2 + phosphatidylethanolamine (1-16:0, 2-18:1) in the vacuolar membrane. PS decarboxylase (1-16:0, 2-18:1), vacuolar membrane, encoded by ODQ73906.1. Included by getModelFromHomology
- H+ + phosphatidyl-L-serine (1-18:0, 2-18:1) -> CO2 + phosphatidylethanolamine (1-18:0, 2-18:1) in the vacuolar membrane. PS decarboxylase (1-18:0, 2-18:1), vacuolar membrane, encoded by ODQ73906.1. Included by getModelFromHomology
- ATP + 1-phosphatidyl-1D-myo-inositol (1-16:0, 2-18:1) -> ADP + H+ + 1-phosphatidyl-1D-myo-inositol 4-phosphate (1-16:0, 2-18:1) in the nucleus. phosphatidylinositol 4-kinase (1-16:0, 2-18:1), nucleus, encoded by ODQ73667.1 or ODQ73769.1. Included by getModelFromHomology
- ATP + 1-phosphatidyl-1D-myo-inositol 4-phosphate (1-16:0, 2-18:1) -> ADP + H+ + 1-phosphatidyl-1D-myo-inositol 4,5-bisphosphate (1-16:0, 2-18:1) in the nucleus. PI 4-P 5-kinase (1-16:0, 2-18:1), nucleus, encoded by ODQ74924.1. Included by getModelFromHomology
- H2O + 1-phosphatidyl-1D-myo-inositol 4,5-bisphosphate (1-16:0, 2-18:1) -> 1D-myo-inositol 1,4,5-trisphosphate + H+ + diglyceride (1-16:0, 2-18:1) in the nucleus. PI 4,5-P2 phospholipase C (1-16:0, 2-18:1), nucleus, encoded by ODQ70348.1. Included by getModelFromHomology
- ATP + 1-phosphatidyl-1D-myo-inositol (1-18:0, 2-18:1) -> ADP + H+ + 1-phosphatidyl-1D-myo-inositol 4-phosphate (1-18:0, 2-18:1) in the nucleus. phosphatidylinositol 4-kinase (1-18:0, 2-18:1), nucleus, encoded by ODQ73667.1 or ODQ73769.1. Included by getModelFromHomology
- ATP + 1-phosphatidyl-1D-myo-inositol 4-phosphate (1-18:0, 2-18:1) -> ADP + H+ + 1-phosphatidyl-1D-myo-inositol 4,5-bisphosphate (1-18:0, 2-18:1) in the nucleus. PI 4-P 5-kinase (1-18:0, 2-18:1), nucleus, encoded by ODQ74924.1. Included by getModelFromHomology
- H2O + 1-phosphatidyl-1D-myo-inositol 4,5-bisphosphate (1-18:0, 2-18:1) -> 1D-myo-inositol 1,4,5-trisphosphate + H+ + diglyceride (1-18:0, 2-18:1) in the nucleus. PI 4,5-P2 phospholipase C (1-18:0, 2-18:1), nucleus, encoded by ODQ70348.1. Included by getModelFromHomology
- H2O + phosphatidylcholine (1-16:0, 2-18:1) -> choline + H+ + phosphatidate (1-16:0, 2-18:1) in the cell envelope. PC phospholipase D (1-16:0, 2-18:1), cell envelope, encoded by ODQ74770.1. Included by getModelFromHomology
- H2O + phosphatidylcholine (1-18:0, 2-18:1) -> choline + H+ + phosphatidate (1-18:0, 2-18:1) in the cell envelope. PC phospholipase D (1-18:0, 2-18:1), cell envelope, encoded by ODQ74770.1. Included by getModelFromHomology
- H2O + 1-phosphatidyl-1D-myo-inositol 3-phosphate (1-16:0, 2-18:1) -> phosphate + 1-phosphatidyl-1D-myo-inositol (1-16:0, 2-18:1) in the Golgi membrane. PI 3-P phosphatase (1-16:0, 2-18:1), Golgi membrane, encoded by ODQ70104.1 or ODQ72254.1. Included by getModelFromHomology
- ATP + 1-phosphatidyl-1D-myo-inositol (1-16:0, 2-18:1) -> H+ + ADP + 1-phosphatidyl-1D-myo-inositol 4-phosphate (1-16:0, 2-18:1) in the Golgi membrane. phosphatidylinositol 4-kinase (1-16:0, 2-18:1), Golgi membrane, encoded by (ODQ75843.1 and ODQ73667.1) or ODQ73769.1. Included by getModelFromHomology
- H2O + 1-phosphatidyl-1D-myo-inositol 4-phosphate (1-16:0, 2-18:1) -> phosphate + 1-phosphatidyl-1D-myo-inositol (1-16:0, 2-18:1) in the Golgi membrane. PI 4-P phosphatase (1-16:0, 2-18:1), Golgi membrane, encoded by ODQ76137.1. Included by getModelFromHomology
- H2O + 1-phosphatidyl-1D-myo-inositol 3-phosphate (1-18:0, 2-18:1) -> phosphate + 1-phosphatidyl-1D-myo-inositol (1-18:0, 2-18:1) in the Golgi membrane. PI 3-P phosphatase (1-18:0, 2-18:1), Golgi membrane, encoded by ODQ70104.1 or ODQ72254.1. Included by getModelFromHomology
- ATP + 1-phosphatidyl-1D-myo-inositol (1-18:0, 2-18:1) -> H+ + ADP + 1-phosphatidyl-1D-myo-inositol 4-phosphate (1-18:0, 2-18:1) in the Golgi membrane. phosphatidylinositol 4-kinase (1-18:0, 2-18:1), Golgi membrane, encoded by (ODQ75843.1 and ODQ73667.1) or ODQ73769.1. Included by getModelFromHomology
- H2O + 1-phosphatidyl-1D-myo-inositol 4-phosphate (1-18:0, 2-18:1) -> phosphate + 1-phosphatidyl-1D-myo-inositol (1-18:0, 2-18:1) in the Golgi membrane. PI 4-P phosphatase (1-18:0, 2-18:1), Golgi membrane, encoded by ODQ76137.1. Included by getModelFromHomology
- H2O + 1-phosphatidyl-1D-myo-inositol 3,5-bisphosphate (1-16:0, 2-18:1) -> phosphate + 1-phosphatidyl-1D-myo-inositol 3-phosphate (1-16:0, 2-18:1) in the cell envelope. PI 3,5-P2 phosphatase (1-16:0, 2-18:1), cell envelope, encoded by ODQ70104.1 or ODQ72254.1. Included by getModelFromHomology
- H2O + 1-phosphatidyl-1D-myo-inositol 3-phosphate (1-16:0, 2-18:1) -> 1-phosphatidyl-1D-myo-inositol (1-16:0, 2-18:1) + phosphate in the cell envelope. PI 3-P phosphatase (1-16:0, 2-18:1), cell envelope, encoded by ODQ70104.1 or ODQ72254.1. Included by getModelFromHomology
- ATP + 1-phosphatidyl-1D-myo-inositol (1-16:0, 2-18:1) -> H+ + ADP + 1-phosphatidyl-1D-myo-inositol 4-phosphate (1-16:0, 2-18:1) in the cell envelope. phosphatidylinositol 4-kinase (1-16:0, 2-18:1), cell envelope, encoded by ODQ73667.1 or ODQ73769.1 or ODQ73667.1 or ODQ73769.1. Included by getModelFromHomology
- ATP + 1-phosphatidyl-1D-myo-inositol 4-phosphate (1-16:0, 2-18:1) -> H+ + ADP + 1-phosphatidyl-1D-myo-inositol 4,5-bisphosphate (1-16:0, 2-18:1) in the cell envelope. PI 4-P 5-kinase (1-16:0, 2-18:1), cell envelope, encoded by ODQ74924.1. Included by getModelFromHomology
- 1-phosphatidyl-1D-myo-inositol 4,5-bisphosphate (1-16:0, 2-18:1) + H2O -> 1-phosphatidyl-1D-myo-inositol 4-phosphate (1-16:0, 2-18:1) + phosphate in the cell envelope. PI 4,5-P2 phosphatase (1-16:0, 2-18:1), cell envelope, encoded by ODQ70104.1 or ODQ72254.1. Included by getModelFromHomology
- 1-phosphatidyl-1D-myo-inositol 4-phosphate (1-16:0, 2-18:1) + H2O -> 1-phosphatidyl-1D-myo-inositol (1-16:0, 2-18:1) + phosphate in the cell envelope. PI 4-P phosphatase (1-16:0, 2-18:1), cell envelope, encoded by ODQ70104.1 or ODQ72254.1. Included by getModelFromHomology
- H2O + 1-phosphatidyl-1D-myo-inositol 3,5-bisphosphate (1-18:0, 2-18:1) -> phosphate + 1-phosphatidyl-1D-myo-inositol 3-phosphate (1-18:0, 2-18:1) in the cell envelope. PI 3,5-P2 phosphatase (1-18:0, 2-18:1), cell envelope, encoded by ODQ70104.1 or ODQ72254.1. Included by getModelFromHomology
- H2O + 1-phosphatidyl-1D-myo-inositol 3-phosphate (1-18:0, 2-18:1) -> 1-phosphatidyl-1D-myo-inositol (1-18:0, 2-18:1) + phosphate in the cell envelope. PI 3-P phosphatase (1-18:0, 2-18:1), cell envelope, encoded by ODQ70104.1 or ODQ72254.1. Included by getModelFromHomology
- ATP + 1-phosphatidyl-1D-myo-inositol (1-18:0, 2-18:1) -> H+ + ADP + 1-phosphatidyl-1D-myo-inositol 4-phosphate (1-18:0, 2-18:1) in the cell envelope. phosphatidylinositol 4-kinase (1-18:0, 2-18:1), cell envelope, encoded by ODQ73667.1 or ODQ73769.1 or ODQ73667.1 or ODQ73769.1. Included by getModelFromHomology
- ATP + 1-phosphatidyl-1D-myo-inositol 4-phosphate (1-18:0, 2-18:1) -> H+ + ADP + 1-phosphatidyl-1D-myo-inositol 4,5-bisphosphate (1-18:0, 2-18:1) in the cell envelope. PI 4-P 5-kinase (1-18:0, 2-18:1), cell envelope, encoded by ODQ74924.1. Included by getModelFromHomology
- 1-phosphatidyl-1D-myo-inositol 4,5-bisphosphate (1-18:0, 2-18:1) + H2O -> 1-phosphatidyl-1D-myo-inositol 4-phosphate (1-18:0, 2-18:1) + phosphate in the cell envelope. PI 4,5-P2 phosphatase (1-18:0, 2-18:1), cell envelope, encoded by ODQ70104.1 or ODQ72254.1. Included by getModelFromHomology
- 1-phosphatidyl-1D-myo-inositol 4-phosphate (1-18:0, 2-18:1) + H2O -> 1-phosphatidyl-1D-myo-inositol (1-18:0, 2-18:1) + phosphate in the cell envelope. PI 4-P phosphatase (1-18:0, 2-18:1), cell envelope, encoded by ODQ70104.1 or ODQ72254.1. Included by getModelFromHomology
- H2O + 1-phosphatidyl-1D-myo-inositol 3,5-bisphosphate (1-16:0, 2-18:1) -> phosphate + 1-phosphatidyl-1D-myo-inositol 3-phosphate (1-16:0, 2-18:1) in the vacuolar membrane. PI 3,5-P2 phosphatase (1-16:0, 2-18:1), vacuolar membrane, encoded by ODQ70104.1 or ODQ72254.1. Included by getModelFromHomology
- H2O + 1-phosphatidyl-1D-myo-inositol 3,5-bisphosphate (1-18:0, 2-18:1) -> phosphate + 1-phosphatidyl-1D-myo-inositol 3-phosphate (1-18:0, 2-18:1) in the vacuolar membrane. PI 3,5-P2 phosphatase (1-18:0, 2-18:1), vacuolar membrane, encoded by ODQ70104.1 or ODQ72254.1. Included by getModelFromHomology
- H2O + 1,2-diacylglycerol 3-diphosphate (1-16:0, 2-18:1) -> phosphate + phosphatidate (1-16:0, 2-18:1) + H+ in the vacuolar membrane. DGPP phosphatase (1-16:0, 2-18:1), vacuolar membrane, encoded by ODQ75214.1 or ODQ75747.1. Included by getModelFromHomology
- H2O + phosphatidate (1-16:0, 2-18:1) -> phosphate + diglyceride (1-16:0, 2-18:1) in the vacuolar membrane. PA phosphatase (1-16:0, 2-18:1), vacuolar membrane, encoded by ODQ75214.1. Included by getModelFromHomology
- H2O + 1,2-diacylglycerol 3-diphosphate (1-18:0, 2-18:1) -> phosphate + phosphatidate (1-18:0, 2-18:1) + H+ in the vacuolar membrane. DGPP phosphatase (1-18:0, 2-18:1), vacuolar membrane, encoded by ODQ75214.1 or ODQ75747.1. Included by getModelFromHomology
- H2O + phosphatidate (1-18:0, 2-18:1) -> phosphate + diglyceride (1-18:0, 2-18:1) in the vacuolar membrane. PA phosphatase (1-18:0, 2-18:1), vacuolar membrane, encoded by ODQ75214.1. Included by getModelFromHomology